One subsystem of CONCOCT_3 (gzampieri/syntrophy), a genome-scale metabolic model of an organism or community that the file does not name: 4 reactions and 8 genes.
The model file names no subsystems; reactions are grouped by the subsystem or pathway that their identifiers have in BiGG, VMH, KEGG or MetaCyc, so a group may be only a fragment of its pathway.

reaction | equation | compartment | EC | gene rule | PMID
ATP:glycerol 3-phosphotransferase | ATP + Glycerol => H+ + ADP + Glycerol-3-phosphate | cytosol | 2.7.1.30 | CONCOCT_3__14339_80 or CONCOCT_3__15588_136 or CONCOCT_3__15588_81 or CONCOCT_3__4529_44 | -
glycerol:NAD+ 2-oxidoreductase | NAD + Glycerol <=> H+ + NADH + Glycerone | cytosol | 1.1.1.6 | CONCOCT_3__10244_82 or CONCOCT_3__10244_83 | -
Glycerol:NAD+ oxidoreductase | NAD + Glycerol <=> H+ + NADH + D-Glyceraldehyde | cytosol | 1.1.1.1 | CONCOCT_3__11064_11 | -
D-Glyceraldehyde:NAD+ oxidoreductase | H2O + NAD + D-Glyceraldehyde => 2 H+ + NADH + Glycerate | cytosol | 1.2.1.3, 1.1.1.70 | CONCOCT_3__19215_75 | -

Subsystem: Glycerolipid metabolism